AGORA2 Streptococcus agalactiae FSL S3 105: Pyrimidine synthesis
Organism: Streptococcus agalactiae FSL S3 105
22 reactions and 20 genes.

1. Carbamoyl-Phosphate Synthase (Glutamine-Hydrolysing) (CBPS), EC 6.3.5.5
   2 ATP + L-glutamine + H2O + Bicarbonate -> 2 ADP + Carbamoyl phosphate + L-glutamate + 2 H+ + phosphate  (cytosol)
   Genes: 1154782.3.1986_1.peg or 1154782.3.1987_4.peg or 1154782.3.238_4.peg or 1154782.3.239_1.peg

2. aspartate carbamoyltransferase (ASPCT), EC 2.1.3.2
   L-aspartate + Carbamoyl phosphate -> N-Carbamoyl-L-aspartate + H+ + phosphate  (cytosol)
   Genes: 1154782.3.1988_5.peg

3. Dihydroorotase (DHORTS), EC 3.5.2.3
   (S)-dihydroorotate + H2O <-> N-Carbamoyl-L-aspartate + H+  (cytosol)
   Genes: 1154782.3.1989_6.peg or 1154782.3.980_6.peg

4. CTP Synthase (Glutamine) (CTPS2), EC 6.3.4.2
   ATP + L-glutamine + H2O + UTP -> ADP + CTP + L-glutamate + 2 H+ + phosphate  (cytosol)
   Genes: 1154782.3.2197_19.peg

5. Fumarate dependent DHORD (DHORDfum), EC 1.3.98.1
   (S)-dihydroorotate + Fumarate -> Orotate + Succinate  (cytosol)
   Genes: 1154782.3.1886_9.peg

6. Orotidine-5-phosphate pyrophosphate phosphoribosyltransferase (OROTPT), EC 2.4.2.10
   Orotate + 5-Phospho-alpha-D-ribose 1-diphosphate -> Orotidine 5-phosphate + Diphosphate  (cytosol)
   Genes: 1154782.3.1990_13.peg

7. Orotidine-5-Phosphate Decarboxylase (OMPDC), EC 4.1.1.23
   H+ + Orotidine 5-phosphate -> CO2 + UMP  (cytosol)
   Genes: 1154782.3.1991_14.peg

8. Uridine Kinase (ATP:Uridine) (URIK1), EC 2.7.1.213, 2.7.1.48
   ATP + Uridine -> ADP + H+ + UMP  (cytosol)
   Genes: SAG0023_RS14375 or udk

9. cytidine kinase (dCTP:Cytidine) (URIK10), EC 2.7.1.48
   Cytidine + dCTP -> CMP + dCDP + H+  (cytosol)
   Genes: SAG0023_RS14375

10. cytidine kinase (dUTP:Cytidine) (URIK11), EC 2.7.1.48
   Cytidine + dUTP -> CMP + dUDP + H+  (cytosol)
   Genes: SAG0023_RS14375

11. cytidine kinase (dATP:Cytidine) (URIK12), EC 2.7.1.48
   Cytidine + dATP -> CMP + dADP + H+  (cytosol)
   Genes: SAG0023_RS14375

12. cytidine kinase (dGTP:Cytidine) (URIK13), EC 2.7.1.48
   Cytidine + dGTP -> CMP + dGDP + H+  (cytosol)
   Genes: SAG0023_RS14375

13. cytidine kinase (dTTP:Cytidine) (URIK14), EC 2.7.1.48
   Cytidine + dTTP -> CMP + dTDP + H+  (cytosol)
   Genes: SAG0023_RS14375

14. uridine kinase (GTP:Uridine) (URIK2), EC 2.7.1.48
   GTP + Uridine -> GDP + H+ + UMP  (cytosol)
   Genes: SAG0023_RS14375 or udk

15. uridine kinase (ITP:Uridine) (URIK3), EC 2.7.1.48
   ITP(3-) + Uridine -> H+ + IDP(3-) + UMP  (cytosol)
   Genes: SAG0023_RS14375 or udk

16. uridine kinase (UTP:Uridine) (URIK4), EC 2.7.1.48
   Uridine + UTP -> H+ + UDP + UMP  (cytosol)
   Genes: SAG0023_RS14375

17. uridine kinase (dCTP:Uridine) (URIK5), EC 2.7.1.48
   dCTP + Uridine -> dCDP + H+ + UMP  (cytosol)
   Genes: SAG0023_RS14375

18. uridine kinase (dUTP:Uridine) (URIK6), EC 2.7.1.48
   dUTP + Uridine -> dUDP + H+ + UMP  (cytosol)
   Genes: SAG0023_RS14375

19. uridine kinase (dATP:Uridine) (URIK7), EC 2.7.1.48
   dATP + Uridine -> dADP + H+ + UMP  (cytosol)
   Genes: SAG0023_RS14375

20. uridine kinase (dGTP:Uridine) (URIK8), EC 2.7.1.48
   dGTP + Uridine -> dGDP + H+ + UMP  (cytosol)
   Genes: SAG0023_RS14375

21. uridine kinase (dTTP:Uridine) (URIK9), EC 2.7.1.48
   dTTP + Uridine -> dTDP + H+ + UMP  (cytosol)
   Genes: SAG0023_RS14375

22. yUMP synthetase (YUMPS), EC 4.2.1.70
   alpha-D-Ribose 5-phosphate + uracil <-> H2O + Pseudouridine 5-phosphate  (cytosol)
   Genes: (SAG0023_RS17220 and SAG0023_RS23375) or (unknown gene and (SAG0023_RS16190 or SAG0023_RS15230) and (WP_001222207.1 or SAG0023_RS15915) and unknown gene and SAG0023_RS13790 and unknown gene)